Cysteine and methionine metabolism in Rickettsia prowazekii str. Madrid E
Subsystem of KBase model GCF_000195735.1, a genome-scale metabolic model of Rickettsia prowazekii str. Madrid E. It holds 5 reactions.
The model file names no subsystems; reactions are grouped by the subsystem or pathway that their identifiers have in BiGG, VMH, KEGG or MetaCyc, so a group may be only a fragment of its pathway.

1. Acetyl-CoA:L-homoserine O-acetyltransferase (rxn01303_c0), EC 2.3.1.31
   Acetyl-CoA + L-Homoserine → CoA + O-Acetyl-L-homoserine  (cytosol)

2. O-acetyl-L-homoserine:hydrogen sulfide S-(3-amino-3-carboxypropyl)transferase (rxn00952_c0), EC 2.5.1.49, 4.2.99.10
   H2S + O-Acetyl-L-homoserine → Acetate + Homocysteine  (cytosol)

3. 5-Methyltetrahydrofolate:L-homocysteine S-methyltransferase (rxn00693_c0), EC 2.1.1.13
   Homocysteine + 5-Methyltetrahydrofolate → L-Methionine + Tetrahydrofolate  (cytosol)

4. ATP:L-methionine S-adenosyltransferase (rxn00126_c0), EC 2.5.1.6
   H2O + ATP + L-Methionine → Phosphate + PPi + S-Adenosyl-L-methionine + H+  (cytosol)

5. O-phospho-L-serine:hydrogen-sulfide 2-amino-2-carboxyethyltransferase (rxn05035_c0), EC 2.5.1.65
   H+ + H2S + phosphoserine → Phosphate + L-Cysteine  (cytosol)